One subsystem of P3_H5 (Mvgnu/glyclact), a genome-scale metabolic model of an organism or community that the file does not name: 8 reactions and 2 genes.
The model file names no subsystems; reactions are grouped by the subsystem or pathway that their identifiers have in BiGG, VMH, KEGG or MetaCyc, so a group may be only a fragment of its pathway.

reaction | equation | compartment | EC | gene rule | PMID
NADH hydratase | H2O + NADH → (R)-NADHX | cytosol | - | GLKHGKOO_00715 (can also be spontaneous) | -
NADHX epimerase | Adenosine 5'-(3-{5-[(2S)-5-carbamoyl-2-hydroxy-3,4-dihydropyridin-1-yl]-5-deoxy-?-D-ribofuranosyl} dihydrogen diphosphate) ⇌ (R)-NADHX | cytosol | - | GLKHGKOO_04031 | -
NADH hydratase | H2O + NADH → Adenosine 5'-(3-{5-[(2S)-5-carbamoyl-2-hydroxy-3,4-dihydropyridin-1-yl]-5-deoxy-?-D-ribofuranosyl} dihydrogen diphosphate) | cytosol | - | GLKHGKOO_00715 (can also be spontaneous) | -
NADHX dehydratase | ADP + Adenosine 5'-(3-{5-[(2S)-5-carbamoyl-2-hydroxy-3,4-dihydropyridin-1-yl]-5-deoxy-?-D-ribofuranosyl} dihydrogen diphosphate) → AMP + H+ + NADH + Phosphate | cytosol | - | GLKHGKOO_04031 | -
NADPH hydratase | H2O + NADPH → (R)-NADPHX | cytosol | - | GLKHGKOO_00715 (can also be spontaneous) | -
NADPHX epimerase | (R)-NADPHX ⇌ (S)-NADPHX | cytosol | - | GLKHGKOO_04031 | -
NADPHX dehydratase | ADP + (S)-NADPHX → AMP + H+ + NADPH + Phosphate | cytosol | - | GLKHGKOO_04031 | -
NADPH hydratase | H2O + NADPH → (S)-NADPHX | cytosol | - | GLKHGKOO_00715 (can also be spontaneous) | -

Subsystem: Metabolite Repair